A KEGG organism pathway
Organism: Cryptococcus tetragattii (Eukaryotes > Fungi > Basidiomycetes > Tremellomycetes)
The steps and any description are KEGG's general ones. This genome's genes are matched to them by orthology.

[Reaction sequence 1]
1. Sulfate => Adenylyl sulfate. ATP + Sulfate <=> Diphosphate + Adenylyl sulfate (R00529, EC 2.7.7.4). Catalysed by sulfate adenylyltransferase: I308_104873 (91991729).
2. Adenylyl sulfate => 3'-Phosphoadenylyl sulfate. ATP + Adenylyl sulfate <=> ADP + 3'-Phosphoadenylyl sulfate (R00509, EC 2.7.1.25). Catalysed by adenylylsulfate kinase: I308_103186 (91990042).
3. 3'-Phosphoadenylyl sulfate => Sulfite. Thioredoxin + 3'-Phosphoadenylyl sulfate <=> Thioredoxin disulfide + Sulfite + Adenosine 3',5'-bisphosphate (R02021, EC 1.8.4.8). Catalysed by phosphoadenosine phosphosulfate reductase: I308_101446 (91988304).
4. Sulfite => Hydrogen sulfide. Hydrogen sulfide + 3 NADP+ + 3 H2O <=> Sulfite + 3 NADPH + 3 H+ (R00858, EC 1.8.1.2). Catalysed by sulfite reductase (NADPH) flavoprotein alpha-component: I308_104083 (91990939); sulfite reductase (NADPH) hemoprotein beta-component: I308_100145 (91987003).

[Further reactions]
* Hydrogen sulfide => L-Cysteine. O-Acetyl-L-serine + Hydrogen sulfide <=> L-Cysteine + Acetate (R00897, EC 2.5.1.47). Catalysed by cysteine synthase: I308_100098 (91986956), I308_105947 (91992802).

The pathway described above: Sulfur cycle - Cryptococcus tetragattii
KEGG pathway cteg01320
Class: Pathway map

[Modules complete in this genome]
* Assimilatory sulfate reduction, sulfate => H2S (M00176)
